Malate aspartate shuttle in Homo sapiens
Subsystem of S1SBMLmodel (Benjamin-Reyes-S/MitoCore-curation-workflow), a genome-scale metabolic model of Homo sapiens. It holds 5 reactions and 7 genes.

1. MDH (S)-Malate + NAD+ --> Oxaloacetate + NADH + H+, EC 1.1.1.37, 1.1.1.27, 1.1.1.299, 1.1.1.82
   NAD + (S)-Malate ⇌ H + NADH + Oxaloacetate  (cytosol)
   Genes: MDH1 or MDH1B

2. ASPTA L-Aspartate + 2-Oxoglutarate --> Oxaloacetate + L-Glutamate, EC 2.6.1.1, 2.6.1.19, 2.6.1.42, 2.6.1.5, 2.6.1.57
   2-Oxoglutarate + L-Aspartate ⇌ L-Glutamate + Oxaloacetate  (cytosol)
   Genes: GOT1 or GOT2

3. ASPGLUmB MitoCore Glutamate/Aspartate Antiporter (AGC1) - glutamate (in) for aspartate (out)
   H [cytosol] + Proton Motive Force [cytosol] + L-Glutamate [cytosol] + L-Aspartate [mitochondrion] → H [mitochondrion] + Proton Motive Force [mitochondrion] + L-Glutamate [mitochondrion] + L-Aspartate [cytosol]
   Genes: SLC25A12 or SLC25A13

4. ASPTAm L-Aspartate + 2-Oxoglutarate --> Oxaloacetate + L-Glutamate, EC 2.6.1.1, 2.6.1.19, 2.6.1.42, 2.6.1.5, 2.6.1.57
   2-Oxoglutarate + L-Aspartate ⇌ L-Glutamate + Oxaloacetate  (mitochondrion)
   Genes: GOT2

5. AKGMALtm Malate - Oxoglutarate (OGC) Antiporter
   2-Oxoglutarate [mitochondrion] + (S)-Malate [cytosol] ⇌ 2-Oxoglutarate [cytosol] + (S)-Malate [mitochondrion]
   Genes: SLC25A11

Genes: GOT1, GOT2, MDH1, MDH1B, SLC25A11, SLC25A12, SLC25A13